AGORA2 Bacillus cereus BAG3X2 1: ROS detoxification
Organism: Bacillus cereus BAG3X2 1
3 reactions and 18 genes.

1. Superoxide Dismutase, EC 1.15.1.1
   2 H+ + 2 superoxide => Hydrogen peroxide + O2  (cytosol)
   Genes: IE3_RS06475 or IE3_RS19760 or IE3_RS03245

2. hydrogen peroxide reductase (thioredoxin), EC 1.11.1.7
   Hydrogen peroxide + Reduced thioredoxin => 2 H2O + Oxidized thioredoxin  (cytosol)
   Genes: WP_000448611.1 or IE3_RS05345 or IE3_RS24730 or WP_000841326.1 or IE3_RS15870 or IE3_RS23010 or IE3_RS02845 or WP_001050874.1 or IE3_RS20170 or IE3_RS16510

3. Hydrogen-Peroxide:Hydrogen-Peroxide Oxidoreductase Ec:1.11.1.6
   2 Hydrogen peroxide => 2 H2O + O2  (cytosol)
   Genes: (WP_001069185.1 or IE3_RS12325 or WP_001003618.1 or IE3_RS04035 or IE3_RS21295) or (WP_001069185.1 or IE3_RS12325 or WP_001003618.1 or IE3_RS04035 or IE3_RS21295)

Genes: IE3_RS06475, IE3_RS19760, IE3_RS03245, WP_000448611.1, IE3_RS05345, IE3_RS24730, WP_000841326.1, IE3_RS15870, IE3_RS23010, IE3_RS02845, WP_001050874.1, IE3_RS20170, IE3_RS16510, WP_001069185.1, IE3_RS12325, WP_001003618.1, IE3_RS04035, IE3_RS21295